Reactions with no subsystem in Bacteroides fragilis YCH46 (part 1 of 3)
Subsystem of Bacteroides_fragilis_YCH46_SEED_model (yw595/SEED), a genome-scale metabolic model of Bacteroides fragilis YCH46. It holds 469 reactions and 226 genes.

reaction | equation | compartment | EC | gene rule | PMID
L-methionine S-oxide transport via ABC system | H2O [cytosol] + ATP [cytosol] + L-Methionine S-oxide [extracellular] => ADP [cytosol] + Phosphate [cytosol] + H+ [cytosol] + L-Methionine S-oxide [cytosol] | several | - | peg.4149 | -
L-methionine:oxidized-thioredoxin S-oxidoreductase | H2O + L-Methionine + trdox <=> L-Methionine S-oxide + trdrd | cytosol | 1.8.4.13 | peg.3627 | -
Ribonucleotide reductase: GDP | GDP + trdrd => H2O + dGDP + trdox | cytosol | 1.17.4.1 | peg.3084 and peg.3085 | -
ATP:nucleoside-diphosphate phosphatransferase | ATP + dGDP <=> ADP + dGTP | cytosol | 2.7.4.6 | peg.4013 | -
Biomass | 34.7965 H2O + 40.1701 ATP + 0.00424236 NAD + 0.00424236 NADP + 0.00424236 CoA + 0.00424236 FAD + 0.00424236 Pyridoxal phosphate + 0.00424236 S-Adenosyl-L-methionine + 0.256013 L-Glutamate + 0.00424236 Mn2+ + 0.595803 Glycine + 0.00424236 Zn2+ + 0.500058 L-Alanine + 0.209101 GTP + 0.333546 L-Lysine + 0.234679 L-Aspartate + 0.00424236 GSH + 0.00424236 Sulfate + 0.288275 L-Arginine + 0.129877 CTP + 0.256013 L-Glutamine + 0.209702 L-Serine + 0.00424236 TPP + 0.00424236 Cu2+ + 0.149341 L-Methionine + 0.140267 UTP + 0.00424236 Ca2+ + 0.0551573 L-Tryptophan + 0.180562 L-Phenylalanine + 0.134251 L-Tyrosine + 0.0889802 L-Cysteine + 0.00424236 Tetrahydrofolate + 0.00424236 Cl- + 0.438657 L-Leucine + 0.0133441 dATP + 0.00424236 Putrescine + 0.0926226 L-Histidine + 0.215426 L-Proline + 0.234679 L-Asparagine + 0.00424236 Co2+ + 0.411598 L-Valine + 0.246647 L-Threonine + 0.00424236 Calomide + 0.00424236 10-Formyltetrahydrofolate + 0.00424236 K+ + 0.00424236 Riboflavin + 0.0101508 dGTP + 0.00424236 Mg_Mg + 0.00424236 Spermidine + 0.282551 L-Isoleucine + 0.00424236 5-Methyltetrahydrofolate + 0.0101508 dCTP + 0.0133441 TTP + 0.0290879 Bactoprenyl diphosphate + 0.00424236 Fe2+ + 0.00424236 fe3 + 0.00424236 ACP + 0.00424236 2-Demethylmenaquinone 8 + 0.0290879 core oligosaccharide lipid A + 0.00424236 Menaquinone 8 + 0.0143985 phosphatidylethanolamine dioctadecanoyl + 0.0290879 Peptidoglycan polymer (n subunits) + 0.0143985 Diisoheptadecanoylphosphatidylethanolamine + 0.0143985 Dianteisoheptadecanoylphosphatidylethanolamine + 0.0143985 Stearoylcardiolipin (B. subtilis) + 0.0143985 Isoheptadecanoylcardiolipin (B. subtilis) + 0.0143985 Anteisoheptadecanoylcardiolipin (B. subtilis) + Protein biosynthesis + DNA replication + RNA transcription => 40 ADP + 39.9958 Phosphate + 0.602393 PPi + 40 H+ + 0.00424236 Dimethylbenzimidazole + 0.00424236 Cobinamide + Biomass + 0.00424236 apo-ACP + 0.0290879 Peptidoglycan polymer (n-1 subunits) | cytosol | - | UNIVERSAL | -
[Acyl-carrier-protein] 4'-pantetheine-phosphohydrolase | H2O + ACP <=> Phosphopantetheine + apo-ACP | cytosol | 3.1.4.14 | GAPFILLING | -
Peptidoglycan subunit synthesis | Undecaprenyl-diphospho-N-acetylmuramoyl--N-acetylglucosamine-L-ala-D-glu-meso-2-6-diaminopimeloyl-D-ala-D-ala + Peptidoglycan polymer (n-1 subunits) <=> Bactoprenyl diphosphate + Peptidoglycan polymer (n subunits) | cytosol | - | peg.2350 | -
Ribonucleotide reductase: GTP | GTP + trdrd => H2O + dGTP + trdox | cytosol | 1.17.4.2 | peg.3746 | -
Ribonucleotide reductase: ADP | ADP + trdrd => H2O + dADP + trdox | cytosol | 1.17.4.1 | peg.3084 and peg.3085 | -
guanylate kinase (GMP:dATP) | dATP + GMP <=> GDP + dADP | cytosol | 2.7.4.8 | peg.3761 | -
ATP:nucleoside-diphosphate phosphatransferase | ATP + dADP <=> ADP + dATP | cytosol | 2.7.4.6 | peg.4013 | -
2'-Deoxycytidine diphosphate:oxidized-thioredoxin 2'-oxidoreductase | CDP + trdrd => H2O + dCDP + trdox | cytosol | 1.17.4.1 | peg.3084 and peg.3085 | -
Ribonucleotide reductase: ATP | ATP + trdrd => H2O + dATP + trdox | cytosol | 1.17.4.2 | peg.3746 | -
2'-Deoxyuridine 5'-diphosphate:oxidized-thioredoxin | UDP + trdrd => H2O + dUDP + trdox | cytosol | 1.17.4.1 | peg.3084 and peg.3085 | -
ATP:dTMP phosphotransferase | ATP + dUMP <=> ADP + dUDP | cytosol | 2.7.4.4 | peg.512 | -
Ribonucleotide reductase: UTP | UTP + trdrd => H2O + dUTP + trdox | cytosol | 1.17.4.2 | peg.3746 | -
hydrogen peroxide reductase (thioredoxin) | H2O2 + trdrd => 2 H2O + trdox | cytosol | 1.11.1.- | (peg.1775) or (peg.1837) or (peg.3013) or (peg.3467) or (peg.594) | -
Ribonucleotide reductase: CTP | CTP + trdrd => H2O + dCTP + trdox | cytosol | 1.17.4.2 | peg.3746 | -
succinate dehyrdogenase | FADH2 + Ubiquinone-8 => FAD + Ubiquinol-8 | cytosol | - | peg.4540 and peg.4541 | -
PIt8 | Phosphate [extracellular] + 3 Na+_Na [extracellular] <=> Phosphate [cytosol] + 3 Na+_Na [cytosol] | several | 2.A.58.-.- | peg.4340 | -
Proton sodium antiport | H+ [cytosol] + Na+_Na [extracellular] <=> H+ [extracellular] + Na+_Na [cytosol] | several | - | (peg.746) or (peg.2920) | -
Na+:proline symport | L-Proline [extracellular] + Na+_Na [extracellular] <=> L-Proline [cytosol] + Na+_Na [cytosol] | several | - | peg.2722 | -
Butyro-betaine ABC transport | H2O [cytosol] + ATP [cytosol] + Butyro-betaine [extracellular] => ADP [cytosol] + Phosphate [cytosol] + H+ [cytosol] + Butyro-betaine [cytosol] | several | - | peg.1186 and peg.1750 and peg.1751 | -
arsenobetaine transport in via ABC system | H2O [cytosol] + ATP [cytosol] + ARSENOBETAINE [extracellular] => ADP [cytosol] + Phosphate [cytosol] + H+ [cytosol] + ARSENOBETAINE [cytosol] | several | - | peg.1186 and peg.1750 and peg.1751 | -
Gly-Try aminopeptidase | H2O + Gly-Tyr <=> Glycine + L-Tyrosine | cytosol | 3.4.11.2 | (peg.2917) or (peg.3045) or (peg.4162) or (peg.428) or (peg.694) | -
Gly-Phe aminopeptidase | H2O + Gly-Phe <=> Glycine + L-Phenylalanine | cytosol | 3.4.11.2 | (peg.2917) or (peg.3045) or (peg.4162) or (peg.428) or (peg.694) | -
aminopeptidase | H2O + gly-asp-L <=> Glycine + L-Aspartate | cytosol | 3.4.13.18 | (peg.2917) or (peg.3045) or (peg.4162) or (peg.428) or (peg.694) | -
Gly-Leu aminopeptidase | H2O + Gly-Leu <=> Glycine + L-Leucine | cytosol | 3.4.11.2 | (peg.2917) or (peg.3045) or (peg.4162) or (peg.428) or (peg.694) | -
aminopeptidase | H2O + Gly-Met <=> Glycine + L-Methionine | cytosol | 3.4.13.18 | (peg.2917) or (peg.3045) or (peg.4162) or (peg.428) or (peg.694) | -
Gly-Cys aminopeptidase | H2O + Gly-Cys <=> Glycine + L-Cysteine | cytosol | 3.4.11.2 | (peg.2917) or (peg.3045) or (peg.4162) or (peg.428) or (peg.694) | -
aminopeptidase | H2O + gly-glu-L <=> L-Glutamate + Glycine | cytosol | - | (peg.2917) or (peg.3045) or (peg.4162) or (peg.428) or (peg.694) | -
aminopeptidase | H2O + ala-L-glu-L <=> L-Glutamate + L-Alanine | cytosol | - | (peg.2917) or (peg.3045) or (peg.4162) or (peg.428) or (peg.694) | -
L-Glutamate 1-carboxy-lyase | L-Glutamate + H+ => CO2 + GABA | cytosol | 4.1.1.19 | peg.32 | -
4-Hydroxy-L-glutamate:2-oxoglutarate aminotransferase | 2-Oxoglutarate + 4-Hydroxy-L-glutamate <=> L-Glutamate + 4-Hydroxy-2-oxoglutarate | cytosol | 2.6.1.23 | (peg.1461) or (peg.1617) or (peg.2751) or (peg.3996) or (peg.758) | -
10-Formyltetrahydrofolate:L-glutamate ligase (ADP-forming) | ATP + L-Glutamate + 10-Formyltetrahydrofolate => ADP + Phosphate + H+ + 10-Formyl-THF-L-glutamate | cytosol | 6.3.2.12 | peg.3199 | -
glutathione hydralase (periplasmic) | H2O + GSH <=> L-Glutamate + Cys-Gly | cytosol | 2.3.2.2 | GAPFILLING | -
N2-Acetyl-L-ornithine:L-glutamate N-acetyltransferase | L-Glutamate + N-Acetylornithine <=> Ornithine + N-Acetyl-L-glutamate | cytosol | 2.3.1.35 | GAPFILLING | -
Carbamoyl-phosphate:L-ornithine carbamoyltransferase | Ornithine + Carbamoylphosphate => Phosphate + 2 H+ + Citrulline | cytosol | 2.1.3.3 | GAPFILLING | -
Acetyl-L,L-diaminopimelate aminotransferase | 2-Oxoglutarate + N-acetyl-LL-2,6-diaminopimelate <=> L-Glutamate + L-2-Acetamido-6-oxopimelate | cytosol | 2.6.1.- | GAPFILLING | -
dTDP-4-amino-4,6-dideoxy-D-glucose:2-oxoglutarate aminotransferase | 2-Oxoglutarate + dTDP-4-amino-4,6-dideoxy-D-glucose <=> L-Glutamate + dTDP-4-oxo-6-deoxy-D-glucose | cytosol | 2.6.1.33 | peg.827 | -
membrane alanyl aminopeptidase | H2O + Cys-Gly <=> Glycine + L-Cysteine | cytosol | 3.4.11.2 | (peg.2917) or (peg.3045) or (peg.4162) or (peg.428) or (peg.694) | -
aminopeptidase | H2O + L-alanylglycine <=> Glycine + L-Alanine | cytosol | 3.4.13.18 | (peg.2917) or (peg.3045) or (peg.4162) or (peg.428) or (peg.694) | -
aminopeptidase | H2O + Gly-Gln <=> Glycine + L-Glutamine | cytosol | 3.4.13.18 | (peg.2917) or (peg.3045) or (peg.4162) or (peg.428) or (peg.694) | -
aminopeptidase | H2O + gly-asn-L <=> Glycine + L-Asparagine | cytosol | - | (peg.2917) or (peg.3045) or (peg.4162) or (peg.428) or (peg.694) | -
aminopeptidase | H2O + Ala-Gln <=> L-Alanine + L-Glutamine | cytosol | 3.4.13.18 | (peg.2917) or (peg.3045) or (peg.4162) or (peg.428) or (peg.694) | -
aminopeptidase | H2O + H+ + met-L-ala-L <=> L-Alanine + L-Methionine | cytosol | - | (peg.2917) or (peg.3045) or (peg.4162) or (peg.428) or (peg.694) | -
aminopeptidase | H2O + ala-L-Thr-L <=> L-Alanine + L-Threonine | cytosol | - | (peg.2917) or (peg.3045) or (peg.4162) or (peg.428) or (peg.694) | -
aminopeptidase | H2O + Ala-Leu <=> L-Alanine + L-Leucine | cytosol | 3.4.13.18 | (peg.2917) or (peg.3045) or (peg.4162) or (peg.428) or (peg.694) | -
aminopeptidase | H2O + Ala-His <=> L-Alanine + L-Histidine | cytosol | 3.4.13.18 | (peg.2917) or (peg.3045) or (peg.4162) or (peg.428) or (peg.694) | -
N-Acetylmuramoyl-Ala amidohydrolase | H2O + N-Acetylmuramoyl-Ala <=> L-Alanine + N-Acetyl-D-muramoate | cytosol | 3.5.1.28 | peg.3184 | -
aminopeptidase | H2O + ala-L-asp-L <=> L-Alanine + L-Aspartate | cytosol | 3.4.13.18 | (peg.2917) or (peg.3045) or (peg.4162) or (peg.428) or (peg.694) | -
UDP-N-acetylmuramate:L-alanine ligase (ADP-forming) | ATP + L-Alanine + UDP-MurNAc => ADP + Phosphate + H+ + UDP-N-acetylmuramoyl-L-alanine | cytosol | 6.3.2.8 | peg.152 | -
UDP-N-acetylmuramoyl-L-alanine:D-glutamate ligase(ADP-forming) | ATP + D-Glutamate + UDP-N-acetylmuramoyl-L-alanine => ADP + Phosphate + H+ + UDP-N-acetylmuramoyl-L-alanyl-D-glutamate | cytosol | 6.3.2.9 | peg.155 | -
(2-Aminoethyl)phosphonate:pyruvate aminotransferase | Pyruvate + Ciliatine <=> L-Alanine + Phosphonoacetaldehyde | cytosol | 2.6.1.37 | (peg.2581) or (peg.3749) | -
2-Phosphonoacetaldehyde phosphonohydrolase | H2O + Phosphonoacetaldehyde => Phosphate + Acetaldehyde | cytosol | 3.11.1.1 | peg.3750 | -
Acetoin dehydrogenase | NAD + CoA + ACTN <=> NADH + Acetyl-CoA + H+ + Acetaldehyde | cytosol | 2.3.1.190 | peg.1577 and peg.1662 and peg.1663 | -
acetyl-CoA:enzyme N6-(dihydrolipoyl)lysine S-acetyltransferase | Acetyl-CoA + Dihydrolipoamide <=> CoA + S-Acetyldihydrolipoamide | cytosol | 2.3.1.12 | peg.1662 | -
Spermidine acetyltransferase | Acetyl-CoA + Spermidine => CoA + H+ + N1-Acetylspermidine | cytosol | 2.3.1.57 | peg.1615 | -
Spermidine acetyltransferase (N8) | Acetyl-CoA + Spermidine => CoA + H+ + N8-Acetylspermidine | cytosol | 2.3.1.57 | peg.1615 | -
Acetyl-CoA:carbon-dioxide ligase (ADP-forming) | ATP + Acetyl-CoA + H2CO3 <=> ADP + Phosphate + H+ + Malonyl-CoA | cytosol | 6.4.1.2 | (peg.1572) or (peg.1358) or (peg.2453) | -
Carbamoyl-phosphate:L-aspartate carbamoyltransferase | L-Aspartate + Carbamoylphosphate => Phosphate + 2 H+ + N-Carbamoyl-L-aspartate | cytosol | 2.1.3.2 | peg.1925 and peg.1926 | -
(S)-Dihydroorotate amidohydrolase | H2O + S-Dihydroorotate <=> H+ + N-Carbamoyl-L-aspartate | cytosol | 3.5.2.3 | peg.2704 | -
L-Aspartic acid:oxygen oxidoreductase (deaminating) | H2O + O2 + L-Aspartate => NH3 + H2O2 + Oxaloacetate | cytosol | 1.4.3.2 | peg.950 | -
Carbon-dioxide:L-glutamine amido-ligase (ADP-forming, | H2O + 2 ATP + L-Glutamine + H2CO3 => 2 ADP + Phosphate + L-Glutamate + H+ + Carbamoylphosphate | cytosol | 6.3.5.5 | peg.4030 | -
thiazole phosphate synthesis | ATP + L-Tyrosine + L-Cysteine + 1-deoxy-D-xylulose5-phosphate => H2O + CO2 + PPi + AMP + L-Alanine + 4-Methyl-5--2-phosphoethyl-thiazole + 4-Hydroxy-benzylalcohol | cytosol | - | peg.12 and peg.2894 and peg.2896 and peg.3947 | -
1-tetradecanoyl-sn-glycerol 3-phosphate O-acyltransferase (n-C12:0) | Dodecanoyl-ACP + 1-dodecanoyl-sn-glycerol 3-phosphate => ACP + 1,2-didodecanoyl-sn-glycerol 3-phosphate | cytosol | 2.3.1.51 | (peg.3382) or (peg.3640) | -
2-methylpropionyl-CoA:[acyl-carrier-protein] transferase | Isobutyryl-CoA + ACP <=> CoA + isobutyryl-ACP | cytosol | 2.3.1.0 | peg.1976 | -
2-methylpropionyl-ACP:malonyl-[acyl-carrier-protein] C-acyltransferase (decarboxylating) | H+ + Malonyl-acyl-carrierprotein- + isobutyryl-ACP => CO2 + ACP + 4-methyl-3-oxo-pentanoyl-ACP | cytosol | 2.3.1.0 | (peg.2733 and peg.467) or (peg.369 and peg.371 and peg.467) | -
2-methylbutanoyl-CoA:[acyl-carrier-protein] transferase | 2-Methylbutyryl-CoA + ACP <=> CoA + 2-methylbutyryl-ACP | cytosol | 2.3.1.0 | peg.1976 | -
4-methyl-3-oxo-hexanoyl-ACP:malonyl-[acyl-carrier-protein] C-acyltransferase (decarboxylating) | H+ + Malonyl-acyl-carrierprotein- + 2-methylbutyryl-ACP => CO2 + ACP + 4-methyl-3-oxo-hexanoyl-ACP | cytosol | 2.3.1.0 | (peg.2733 and peg.467) or (peg.369 and peg.371 and peg.467) | -
3-methylbutanoyl-CoA:[acyl-carrier-protein] transferase | Isovaleryl-CoA + ACP <=> CoA + isovaleryl-ACP | cytosol | 2.3.1.0 | peg.1976 | -
3-methylbutanoyl-ACP:malonyl-[acyl-carrier-protein] C-acyltransferase (decarboxylating) | H+ + Malonyl-acyl-carrierprotein- + isovaleryl-ACP => CO2 + ACP + 5-methyl-3-oxo-hexanoyl-ACP | cytosol | 2.3.1.0 | (peg.2733 and peg.467) or (peg.369 and peg.371 and peg.467) | -
14-methyl-pentadecanoyl-ACP:[acyl-carrier-protein] transferase | CoA + 14-methyl-pentadecanoyl-ACP <=> fa6coa + ACP | cytosol | 2.3.1.0 | peg.1976 | -
isohexadecanoyl-1-acylglycerol-3-phosphate O-acyltransferase | fa6coa + 1-isohexadecanoyl-sn-glycerol 3-phosphate => CoA + 1,2-diisohexadecanoyl-sn-glycerol 3-phosphate | cytosol | 2.3.1.51 | (peg.3382) or (peg.3640) | -
isohexadecanoyl-phosphatidate cytidylyltransferase | CTP + 1,2-diisohexadecanoyl-sn-glycerol 3-phosphate <=> PPi + CDP-1,2-diisohexadecanoylglycerol | cytosol | 2.7.7.41 | (peg.3641) or (peg.693) | -
isohexadecanoyl-CDPdiacylglycerol-serine O-phosphatidyltransferase | L-Serine + CDP-1,2-diisohexadecanoylglycerol => CMP + H+ + Diisohexadecanoylphosphatidylserine | cytosol | 2.7.8.8 | peg.591 | -
isohexadecanoyl-phosphatidylserine decarboxylase | 2 H+ + Diisohexadecanoylphosphatidylserine <=> CO2 + Diisohexadecanoylphosphatidylethanolamine | cytosol | 4.1.1.65 | peg.592 | -
isohexadecanoyl-Diacylglycerol kinase | ATP + 1,2-Diisohexadecanoyl-sn-glycerol <=> ADP + 1,2-diisohexadecanoyl-sn-glycerol 3-phosphate | cytosol | 2.7.1.107 | peg.1821 | -
12-methyl-tridecanoyl-ACP:[acyl-carrier-protein] transferase | CoA + 12-methyl-tridecanoyl-ACP <=> fa1coa + ACP | cytosol | 2.3.1.0 | peg.1976 | -
isotetradecanoyl-1-acylglycerol-3-phosphate O-acyltransferase | fa1coa + 1-isotetradecanoyl-sn-glycerol 3-phosphate => CoA + 1,2-diisotetradecanoyl-sn-glycerol 3-phosphate | cytosol | 2.3.1.51 | (peg.3382) or (peg.3640) | -
isotetradecanoyl-Diacylglycerol kinase | ATP + 1,2-Diisotetradecanoyl-sn-glycerol <=> ADP + 1,2-diisotetradecanoyl-sn-glycerol 3-phosphate | cytosol | 2.7.1.107 | peg.1821 | -
isotetradecanoyl-phosphatidate cytidylyltransferase | CTP + 1,2-diisotetradecanoyl-sn-glycerol 3-phosphate <=> PPi + CDP-1,2-diisotetradecanoylglycerol | cytosol | 2.7.7.41 | (peg.3641) or (peg.693) | -
isotetradecanoyl-CDPdiacylglycerol-serine O-phosphatidyltransferase | L-Serine + CDP-1,2-diisotetradecanoylglycerol => CMP + H+ + Diisotetradecanoylphosphatidylserine | cytosol | 2.7.8.8 | peg.591 | -
isotetradecanoyl-phosphatidylserine decarboxylase | 2 H+ + Diisotetradecanoylphosphatidylserine <=> CO2 + Diisotetradecanoylphosphatidylethanolamine | cytosol | 4.1.1.65 | peg.592 | -
tetradecanoyl-ACP:[acyl-carrier-protein] transferase | CoA + Myristoyl-ACP <=> Myristoyl-CoA + ACP | cytosol | 2.3.1.1 | peg.1976 | -
myristoyl-1-acylglycerol-3-phosphate O-acyltransferase | Myristoyl-CoA + 1-tetradecanoyl-sn-glycerol 3-phosphate => CoA + 1,2-ditetradecanoyl-sn-glycerol 3-phosphate | cytosol | 2.3.1.51 | (peg.3382) or (peg.3640) | -
CDP-diacylglycerol synthetase (n-C14:0) | CTP + 1,2-ditetradecanoyl-sn-glycerol 3-phosphate <=> PPi + CDP-1,2-ditetradecanoylglycerol | cytosol | 2.7.7.41 | (peg.3641) or (peg.693) | -
Phosphatidylserine syntase (n-C14:0) | L-Serine + CDP-1,2-ditetradecanoylglycerol => CMP + H+ + phosphatidylserine ditetradecanoyl | cytosol | 2.7.8.8 | peg.591 | -
Phosphatidylserine decarboxylase (n-C14:0) | 2 H+ + phosphatidylserine ditetradecanoyl <=> CO2 + phosphatidylethanolamine ditetradecanoyl | cytosol | 4.1.1.65 | peg.592 | -
diacylglycerol kinase (n-C14:0) | ATP + 1,2-Diacyl-sn-glycerol ditetradecanoyl <=> ADP + 1,2-ditetradecanoyl-sn-glycerol 3-phosphate | cytosol | 2.7.1.107 | peg.1821 | -
hexadecanoyl-ACP:[acyl-carrier-protein] transferase | CoA + hexadecanoyl-acp <=> Palmitoyl-CoA + ACP | cytosol | 2.3.1.2 | peg.1976 | -
palmitoyl-1-acylglycerol-3-phosphate O-acyltransferase | Palmitoyl-CoA + 1-hexadecanoyl-sn-glycerol 3-phosphate => CoA + 1,2-dihexadecanoyl-sn-glycerol 3-phosphate | cytosol | 2.3.1.51 | (peg.3382) or (peg.3640) | -
diacylglycerol kinase (n-C16:0) | ATP + 1,2-Diacyl-sn-glycerol dihexadecanoyl <=> ADP + 1,2-dihexadecanoyl-sn-glycerol 3-phosphate | cytosol | 2.7.1.107 | peg.1821 | -
CDP-diacylglycerol synthetase (n-C16:0) | CTP + 1,2-dihexadecanoyl-sn-glycerol 3-phosphate <=> PPi + CDP-1,2-dihexadecanoylglycerol | cytosol | 2.7.7.41 | (peg.3641) or (peg.693) | -
Phosphatidylserine syntase (n-C16:0) | L-Serine + CDP-1,2-dihexadecanoylglycerol => CMP + H+ + phosphatidylserine dihexadecanoyl | cytosol | 2.7.8.8 | peg.591 | -
Phosphatidylserine decarboxylase (n-C16:0) | 2 H+ + phosphatidylserine dihexadecanoyl <=> CO2 + phosphatidylethanolamine dihexadecanoyl | cytosol | 4.1.1.65 | peg.592 | -
13-methyl-tetra-decanoyl-ACP:[acyl-carrier-protein] transferase | CoA + 13-methyl-tetra-decanoyl-ACP <=> fa3coa + ACP | cytosol | 2.3.1.0 | peg.1976 | -
isopentadecanoyl-1-acylglycerol-3-phosphate O-acyltransferase | fa3coa + 1-isopentadecanoyl-sn-glycerol 3-phosphate => CoA + 1,2-diisopentadecanoyl-sn-glycerol 3-phosphate | cytosol | 2.3.1.51 | (peg.3382) or (peg.3640) | -
isopentadecanoyl-Diacylglycerol kinase | ATP + 1,2-Diisopentadecanoyl-sn-glycerol <=> ADP + 1,2-diisopentadecanoyl-sn-glycerol 3-phosphate | cytosol | 2.7.1.107 | peg.1821 | -
isopentadecanoyl-phosphatidate cytidylyltransferase | CTP + 1,2-diisopentadecanoyl-sn-glycerol 3-phosphate <=> PPi + CDP-1,2-diisopentadecanoylglycerol | cytosol | 2.7.7.41 | (peg.3641) or (peg.693) | -
isopentadecanoyl-CDPdiacylglycerol-serine O-phosphatidyltransferase | L-Serine + CDP-1,2-diisopentadecanoylglycerol => CMP + H+ + Diisopentadecanoylphosphatidylserine | cytosol | 2.7.8.8 | peg.591 | -
isopentadecanoyl-phosphatidylserine decarboxylase | 2 H+ + Diisopentadecanoylphosphatidylserine <=> CO2 + Diisopentadecanoylphosphatidylethanolamine | cytosol | 4.1.1.65 | peg.592 | -
14-methyl-hexa-decanoyl-ACP:[acyl-carrier-protein] transferase | CoA + 14-methyl-hexa-decanoyl-ACP <=> fa12coa + ACP | cytosol | 2.3.1.0 | peg.1976 | -
anteisoheptadecanoyl-1-acylglycerol-3-phosphate O-acyltransferase | fa12coa + 1-anteisoheptadecanoyl-sn-glycerol 3-phosphate => CoA + 1,2-dianteisoheptadecanoyl-sn-glycerol 3-phosphate | cytosol | 2.3.1.51 | (peg.3382) or (peg.3640) | -
anteisoheptadecanoyl-Diacylglycerol kinase | ATP + 1,2-Dianteisoheptadecanoyl-sn-glycerol <=> ADP + 1,2-dianteisoheptadecanoyl-sn-glycerol 3-phosphate | cytosol | 2.7.1.107 | peg.1821 | -
anteisoheptadecanoyl-phosphatidate cytidylyltransferase | CTP + 1,2-dianteisoheptadecanoyl-sn-glycerol 3-phosphate <=> PPi + CDP-1,2-dianteisoheptadecanoylglycerol | cytosol | 2.7.7.41 | (peg.3641) or (peg.693) | -
anteisoheptadecanoyl-CDPdiacylglycerol-serine O-phosphatidyltransferase | L-Serine + CDP-1,2-dianteisoheptadecanoylglycerol => CMP + H+ + Dianteisoheptadecanoylphosphatidylserine | cytosol | 2.7.8.8 | peg.591 | -
anteisoheptadecanoyl-phosphatidylserine decarboxylase | 2 H+ + Dianteisoheptadecanoylphosphatidylserine <=> CO2 + Dianteisoheptadecanoylphosphatidylethanolamine | cytosol | 4.1.1.65 | peg.592 | -
anteisoheptadecanoyl-CDPdiacylglycerol:sn-glycerol-3-phosphate 3-phosphatidyltransferase | Glycerol-3-phosphate + CDP-1,2-dianteisoheptadecanoylglycerol <=> CMP + Dianteisoheptadecanoylphosphatidylglycerophosphate | cytosol | 2.7.8.5 | INITIALGAPFILLING | -
anteisoheptadecanoyl-Phosphatidylglycerophosphate phosphohydrolase | H2O + Dianteisoheptadecanoylphosphatidylglycerophosphate => Phosphate + H+ + Dianteisoheptadecanoylphosphatidylglycerol | cytosol | 3.1.3.27 | INITIALGAPFILLING | -
anteisoheptadecanoyl-cardiolipin synthase | 2 Dianteisoheptadecanoylphosphatidylglycerol <=> Glycerol + Anteisoheptadecanoylcardiolipin (B. subtilis) | cytosol | - | (peg.3786) or (peg.61) | -
Glycerophosphodiester phosphodiesterase (Glycerophosphoglycerol) | H2O + Glycerophosphoglycerol <=> Glycerol-3-phosphate + Glycerol | cytosol | 3.1.4.46 | (peg.2748) or (peg.4432) | -
isoheptadecanoyl-glycerol-3-phosphate O-acyltransferase | Glycerol-3-phosphate + fa11coa => CoA + 1-isoheptadecanoyl-sn-glycerol 3-phosphate | cytosol | 2.3.1.15 | INITIALGAPFILLING | -
isoheptadecanoyl-1-acylglycerol-3-phosphate O-acyltransferase | fa11coa + 1-isoheptadecanoyl-sn-glycerol 3-phosphate => CoA + 1,2-diisoheptadecanoyl-sn-glycerol 3-phosphate | cytosol | 2.3.1.51 | (peg.3382) or (peg.3640) | -
isoheptadecanoyl-phosphatidate cytidylyltransferase | CTP + 1,2-diisoheptadecanoyl-sn-glycerol 3-phosphate <=> PPi + CDP-1,2-diisoheptadecanoylglycerol | cytosol | 2.7.7.41 | (peg.3641) or (peg.693) | -
isoheptadecanoyl-CDPdiacylglycerol-serine O-phosphatidyltransferase | L-Serine + CDP-1,2-diisoheptadecanoylglycerol => CMP + H+ + Diisoheptadecanoylphosphatidylserine | cytosol | 2.7.8.8 | peg.591 | -
isoheptadecanoyl-phosphatidylserine decarboxylase | 2 H+ + Diisoheptadecanoylphosphatidylserine <=> CO2 + Diisoheptadecanoylphosphatidylethanolamine | cytosol | 4.1.1.65 | peg.592 | -
isoheptadecanoyl-CDPdiacylglycerol:sn-glycerol-3-phosphate 3-phosphatidyltransferase | Glycerol-3-phosphate + CDP-1,2-diisoheptadecanoylglycerol <=> CMP + Diisoheptadecanoylphosphatidylglycerophosphate | cytosol | 2.7.8.5 | INITIALGAPFILLING | -
isoheptadecanoyl-Phosphatidylglycerophosphate phosphohydrolase | H2O + Diisoheptadecanoylphosphatidylglycerophosphate => Phosphate + H+ + Diisoheptadecanoylphosphatidylglycerol | cytosol | 3.1.3.27 | INITIALGAPFILLING | -
isoheptadecanoyl-cardiolipin synthase | 2 Diisoheptadecanoylphosphatidylglycerol <=> Glycerol + Isoheptadecanoylcardiolipin (B. subtilis) | cytosol | - | (peg.3786) or (peg.61) | -
isohexadecanoyl-cardiolipin synthase | 2 Diisohexadecanoylphosphatidylglycerol <=> Glycerol + Isohexadecanoylcardiolipin (B. subtilis) | cytosol | - | (peg.3786) or (peg.61) | -
anteisopentadecanoyl-cardiolipin synthase | 2 Dianteisopentadecanoylphosphatidylglycerol <=> Glycerol + Anteisopentadecanoylcardiolipin (B. subtilis) | cytosol | - | (peg.3786) or (peg.61) | -
isopentadecanoyl-cardiolipin synthase | 2 Diisopentadecanoylphosphatidylglycerol <=> Glycerol + Isopentadecanoylcardiolipin (B. subtilis) | cytosol | - | (peg.3786) or (peg.61) | -
stearoyl-cardiolipin synthase | 2 Phosphatidylglycerol dioctadecanoyl <=> Glycerol + Stearoylcardiolipin (B. subtilis) | cytosol | - | (peg.3786) or (peg.61) | -
isotetradecanoyl-cardiolipin synthase | 2 Diisotetradecanoylphosphatidylglycerol <=> Glycerol + Isotetradecanoylcardiolipin (B. subtilis) | cytosol | - | (peg.3786) or (peg.61) | -
myristoyl-cardiolipin synthase | 2 Phosphatidylglycerol ditetradecanoyl <=> Glycerol + Myristoylcardiolipin (B. subtilis) | cytosol | - | (peg.3786) or (peg.61) | -
palmitoyl-cardiolipin synthase | 2 Phosphatidylglycerol dihexadecanoyl <=> Glycerol + Palmitoylcardiolipin (B. subtilis) | cytosol | - | (peg.3786) or (peg.61) | -
ATP:glycerol 3-phosphotransferase | ATP + Glycerol <=> ADP + Glycerol-3-phosphate | cytosol | 2.7.1.30 | GAPFILLING | -
anteisoheptadecanoyl-glycerol-3-phosphate O-acyltransferase | Glycerol-3-phosphate + fa12coa => CoA + 1-anteisoheptadecanoyl-sn-glycerol 3-phosphate | cytosol | 2.3.1.15 | INITIALGAPFILLING | -
Lysophospholipase L1 (2-acylglycerophosphotidate, n-C18:0) (periplasm) | H2O + 1-octadecanoyl-sn-glycerol 3-phosphate <=> H+ + Glycerol-3-phosphate + ocdca | cytosol | 3.1.1.5 | GAPFILLING | -
Phosphatidylglycerol synthase (n-C18:0) | Glycerol-3-phosphate + CDP-1,2-dioctadecanoylglycerol <=> CMP + Phosphatidylglycerophosphate dioctadecanoyl | cytosol | 2.7.8.5 | GAPFILLING | -
phosphatidylglycerol phosphate phosphatase (n-C18:0) | H2O + Phosphatidylglycerophosphate dioctadecanoyl => Phosphate + H+ + Phosphatidylglycerol dioctadecanoyl | cytosol | 3.1.3.27 | GAPFILLING | -
fatty-acid--CoA ligase (octadecanoate) | ATP + CoA + H+ + ocdca => PPi + AMP + strcoa | cytosol | 6.2.1.3 | (peg.1746) or (peg.2409) or (peg.2568) or (peg.3910) or (peg.405) or (peg.4454) | -
stearoyl-1-acylglycerol-3-phosphate O-acyltransferase | strcoa + 1-octadecanoyl-sn-glycerol 3-phosphate => CoA + 1,2-dioctadecanoyl-sn-glycerol 3-phosphate | cytosol | 2.3.1.51 | (peg.3382) or (peg.3640) | -
CDP-diacylglycerol synthetase (n-C18:0) | CTP + 1,2-dioctadecanoyl-sn-glycerol 3-phosphate <=> PPi + CDP-1,2-dioctadecanoylglycerol | cytosol | 2.7.7.41 | (peg.3641) or (peg.693) | -
Phosphatidylserine syntase (n-C18:0) | L-Serine + CDP-1,2-dioctadecanoylglycerol => CMP + H+ + phosphatidylserine dioctadecanoyl | cytosol | 2.7.8.8 | peg.591 | -
Phosphatidylserine decarboxylase (n-C18:0) | 2 H+ + phosphatidylserine dioctadecanoyl <=> CO2 + phosphatidylethanolamine dioctadecanoyl | cytosol | 4.1.1.65 | peg.592 | -
diacylglycerol kinase (n-C18:0) | ATP + 1,2-Diacyl-sn-glycerol dioctadecanoyl <=> ADP + 1,2-dioctadecanoyl-sn-glycerol 3-phosphate | cytosol | 2.7.1.107 | peg.1821 | -
stearyl-ACP:[acyl-carrier-protein] transferase | CoA + Octodecanoyl-ACP <=> strcoa + ACP | cytosol | 2.3.1.3 | peg.1976 | -
12-methyl-tetra-decanoyl-ACP:[acyl-carrier-protein] transferase | CoA + 12-methyl-tetra-decanoyl-ACP <=> fa4coa + ACP | cytosol | 2.3.1.0 | peg.1976 | -
anteisopentadecanoyl-1-acylglycerol-3-phosphate O-acyltransferase | fa4coa + 1-anteisopentadecanoyl-sn-glycerol 3-phosphate => CoA + 1,2-dianteisopentadecanoyl-sn-glycerol 3-phosphate | cytosol | 2.3.1.51 | (peg.3382) or (peg.3640) | -
anteisopentadecanoyl-Diacylglycerol kinase | ATP + 1,2-Dianteisopentadecanoyl-sn-glycerol <=> ADP + 1,2-dianteisopentadecanoyl-sn-glycerol 3-phosphate | cytosol | 2.7.1.107 | peg.1821 | -
anteisopentadecanoyl-phosphatidate cytidylyltransferase | CTP + 1,2-dianteisopentadecanoyl-sn-glycerol 3-phosphate <=> PPi + CDP-1,2-dianteisopentadecanoylglycerol | cytosol | 2.7.7.41 | (peg.3641) or (peg.693) | -
anteisopentadecanoyl-CDPdiacylglycerol-serine O-phosphatidyltransferase | L-Serine + CDP-1,2-dianteisopentadecanoylglycerol => CMP + H+ + Dianteisopentadecanoylphosphatidylserine | cytosol | 2.7.8.8 | peg.591 | -
anteisopentadecanoyl-phosphatidylserine decarboxylase | 2 H+ + Dianteisopentadecanoylphosphatidylserine <=> CO2 + Dianteisopentadecanoylphosphatidylethanolamine | cytosol | 4.1.1.65 | peg.592 | -
15-methyl-hexa-decanoyl-ACP:[acyl-carrier-protein] transferase | CoA + 15-methyl-hexa-decanoyl-ACP <=> fa11coa + ACP | cytosol | 2.3.1.0 | peg.1976 | -
Octadecanoate transport via proton symport | H+ [extracellular] + ocdca [extracellular] <=> H+ [cytosol] + ocdca [cytosol] | several | - | GAPFILLING | -
isoheptadecanoyl-Diacylglycerol kinase | ATP + 1,2-Diisoheptadecanoyl-sn-glycerol <=> ADP + 1,2-diisoheptadecanoyl-sn-glycerol 3-phosphate | cytosol | 2.7.1.107 | peg.1821 | -
5-methyl-3-oxo-hexanoyl-ACP:NADP+ oxidoreductase | NADPH + H+ + 5-methyl-3-oxo-hexanoyl-ACP <=> NADP + 5-methyl-3-hydroxy-hexanoyl-ACP | cytosol | 1.1.1.0 | INITIALGAPFILLING | -
5-methyl-3-hydroxy-hexanoyl-ACP hydro-lyase | 5-methyl-3-hydroxy-hexanoyl-ACP <=> H2O + 5-methyl-trans-hex-2-enoyl-ACP | cytosol | 4.2.1.0 | peg.810 | -
5-methyl-trans-hex-2-enoyl-ACP:NAD+ oxidoreductase (A-specific) | NADH + H+ + 5-methyl-trans-hex-2-enoyl-ACP => NAD + 5-methyl-hexanoyl-ACP | cytosol | 1.3.1.0 | peg.1024 | -
5-methyl-hexanoyl-ACP:malonyl-[acyl-carrier-protein] C-acyltransferase (decarboxylating) | H+ + Malonyl-acyl-carrierprotein- + 5-methyl-hexanoyl-ACP => CO2 + ACP + 7-methyl-3-oxo-octanoyl-ACP | cytosol | 2.3.1.0 | (peg.2733 and peg.467) or (peg.369 and peg.371 and peg.467) | -
7-methyl-3-oxo-octanoyl-ACP:NADP+ oxidoreductase | NADPH + H+ + 7-methyl-3-oxo-octanoyl-ACP <=> NADP + 7-methyl-3-hydroxy-octanoyl-ACP | cytosol | 1.1.1.0 | INITIALGAPFILLING | -
7-methyl-3-hydroxy-octanoyl-ACP hydro-lyase | 7-methyl-3-hydroxy-octanoyl-ACP <=> H2O + 7-methyl-trans-oct-2-enoyl-ACP | cytosol | 4.2.1.0 | peg.810 | -
7-methyl-trans-oct-2-enoyl-ACP:NAD+ oxidoreductase (A-specific) | NADH + H+ + 7-methyl-trans-oct-2-enoyl-ACP => NAD + 7-methyl-octanoyl-ACP | cytosol | 1.3.1.0 | peg.1024 | -
7-methyl-octanoyl-ACP:malonyl-[acyl-carrier-protein] C-acyltransferase (decarboxylating) | H+ + Malonyl-acyl-carrierprotein- + 7-methyl-octanoyl-ACP => CO2 + ACP + 9-methyl-3-oxo-decanoyl-ACP | cytosol | 2.3.1.0 | (peg.2733 and peg.467) or (peg.369 and peg.371 and peg.467) | -